Lactobacillus delbrueckii subsp. delbrueckii strain KCTC 13731 (Tjmoutinho/Lactobacillus): genome-scale metabolic model of Lactobacillus delbrueckii subsp. delbrueckii
File 83684.5.xml in the GitHub repository Tjmoutinho/Lactobacillus.

The model has 962 reactions, 1043 metabolites and 462 genes. Metabolites by compartment: cytosol 951, extracellular 92.
The model file names no subsystems; reactions are grouped by the subsystem or pathway that their identifiers have in BiGG, VMH, KEGG or MetaCyc, so a group may be only a fragment of its pathway.

Subsystems (reactions, genes):
- Reactions with no subsystem: 266, 182
- Transport: 95, 73
- Exchange and demand reactions: 93, 0
- Purine metabolism: 48, 35
- Pyrimidine metabolism: 39, 35
- Glycolysis / Gluconeogenesis: 19, 23
- Fatty acid biosynthesis: 18, 4
- Porphyrin and chlorophyll metabolism: 16, 2
- Glycine, serine and threonine metabolism: 15, 17
- Arginine and proline metabolism: 13, 8
- Cysteine and methionine metabolism: 13, 12
- Amino sugar and nucleotide sugar metabolism: 13, 13
- Galactose metabolism: 12, 16
- Pentose phosphate pathway: 11, 11
- Pantothenate and CoA biosynthesis: 10, 5
- Alanine, aspartate and glutamate metabolism: 10, 9
- Nicotinate and nicotinamide metabolism: 10, 8
- One carbon pool by folate: 10, 6
- Starch and sucrose metabolism: 9, 9
- Glycerophospholipid metabolism: 9, 9
- Terpenoid backbone biosynthesis: 9, 8
- Pyruvate metabolism: 8, 12
- Peptidoglycan biosynthesis: 7, 5
- Lysine biosynthesis: 7, 4
- Vitamin B6 metabolism: 7, 5
- Fructose and mannose metabolism: 7, 9
- Pentose and glucuronate interconversions: 7, 7
- Naphthalene degradation: 7, 4
- Streptomycin biosynthesis: 6, 7
- Propanoate metabolism: 6, 6
- Primary bile acid biosynthesis: 6, 3
- Fatty acid elongation: 6, 1
- Anthocyanin biosynthesis: 6, 1
- Ubiquinone and other terpenoid-quinone biosynthesis: 6, 0
- Tryptophan metabolism: 5, 2
- Histidine metabolism: 5, 5
- Glyoxylate and dicarboxylate metabolism: 5, 4
- Folate biosynthesis: 4, 3
- Atrazine degradation: 4, 3
- Retinol metabolism: 4, 4
- Valine, leucine and isoleucine degradation: 4, 2
- Thiamine metabolism: 4, 4
- Tyrosine metabolism: 4, 6
- Phenylalanine, tyrosine and tryptophan biosynthesis: 3, 5
- Geraniol degradation: 3, 1
- Chloroalkane and chloroalkene degradation: 3, 4
- Drug metabolism - cytochrome P450: 3, 3
- Glutathione metabolism: 3, 3
- Glycerolipid metabolism: 3, 6
- Benzoate degradation: 3, 2
- D-Glutamine and D-glutamate metabolism: 3, 3
- Limonene and pinene degradation: 2, 1
- Methane metabolism: 2, 5
- beta-Alanine metabolism: 2, 2
- Ascorbate and aldarate metabolism: 2, 2
- Taurine and hypotaurine metabolism: 2, 2
- Phenylalanine metabolism: 2, 3
- Fatty Acid Degradation: 2, 4
- Steroid biosynthesis: 2, 1
- Riboflavin metabolism: 2, 1
- Carbon fixation in photosynthetic organisms: 2, 2
- Ether lipid metabolism: 2, 1
- Polycyclic aromatic hydrocarbon degradation: 2, 1
- Lysine degradation: 2, 1
- D-Alanine metabolism: 2, 2
- Carotenoid biosynthesis: 2, 3
- Drug metabolism - other enzymes: 2, 2
- glycine betaine biosynthesis IV (from glycine): 2, 0
- S-adenosyl-L-methionine cycle I: 1, 1
- homospermidine biosynthesis: 1, 1
- (aminomethyl)phosphonate degradation: 1, 1
- Tropane, piperidine and pyridine alkaloid biosynthesis: 1, 1
- Phosphonate and phosphinate metabolism: 1, 1
- pyruvate fermentation to opines: 1, 1
- L-proline biosynthesis II (from arginine): 1, 1
- poly(ribitol phosphate) wall teichoic acid biosynthesis I (B. subtilis): 1, 1
- Sphingolipid metabolism: 1, 1
- fructan biosynthesis: 1, 1
- glycerol degradation I: 1, 3
- citrate lyase activation: 1, 1
- Inositol phosphate metabolism: 1, 2
- Clavulanic acid biosynthesis: 1, 1
- Synthesis and degradation of ketone bodies: 1, 1
- succinoglycan biosynthesis: 1, 1
- Butanoate metabolism: 1, 1
- rubber biosynthesis: 1, 1
- Nitrogen metabolism: 1, 1
- sophoraflavanone G biosynthesis: 1, 1
- glycerol degradation V: 1, 3
- heterolactic fermentation: 1, 1
- ATP biosynthesis: 1, 5
- Citrate cycle (TCA cycle): 1, 1
- Lipopolysaccharide biosynthesis: 1, 1
- superpathway of methylglyoxal degradation: 1, 4
- dibenzothiophene desulfurization: 1, 1
- Cyanoamino acid metabolism: 1, 1
- Metabolism of xenobiotics by cytochrome P450: 1, 3
- Glycosphingolipid biosynthesis - ganglio series: 1, 1
- L-methionine salvage from L-homocysteine: 1, 1
- vicianin bioactivation: 1, 1
- L-lysine biosynthesis V: 1, 1
- C5-Branched dibasic acid metabolism: 1, 1
- sedoheptulose bisphosphate bypass: 1, 4
- pentose phosphate pathway (oxidative branch) I: 1, 1
- 2'-deoxymugineic acid phytosiderophore biosynthesis: 1, 1
- superpathway of chorismate metabolism: 1, 0
- L-isoleucine degradation I: 1, 0
- enterobacterial common antigen biosynthesis: 1, 0
- L-leucine degradation I: 1, 0

Biomass reaction GramPositiveBiomass auto biomass: 41.2914 ATP + 0.00793966 NAD + 0.00793966 NADP + 0.00793966 CoA + 0.00793966 FAD + 0.00793966 Pyridoxal phosphate + 0.00793966 S-Adenosyl-L-methionine + 0.261005 L-Glutamate + 0.00793966 Heme + 0.00793966 Mn2+ + 0.409331 Glycine + 0.00793966 Zn2+ + 0.267561 L-Alanine + 0.0424026 GTP + 0.323695 L-Lysine + 0.148326 L-Aspartate + 0.00793966 GSH + 0.00793966 Sulfate + 0.193398 L-Arginine + 0.0261242 CTP + 0.261005 L-Glutamine + 0.216753 L-Serine + 0.00793966 TPP + 0.00793966 Cu2+ + 0.113498 L-Methionine + 0.0282247 UTP + 0.00793966 Ca2+ + 0.0544956 L-Tryptophan + 0.176189 L-Phenylalanine + 41.257 H+ + 0.11104 L-Tyrosine + 0.056954 L-Cysteine + 0.00793966 Tetrahydrofolate + 0.00793966 Cl- + 0.34746 L-Leucine + 0.0134232 dATP + 0.00793966 Putrescine + 0.0819482 L-Histidine + 0.161028 L-Proline + 0.148326 L-Asparagine + 0.00793966 Co2+ + 0.307716 L-Valine + 0.186842 L-Threonine + 0.00793966 Calomide + 0.00793966 10-Formyltetrahydrofolate + 0.00793966 K+ + 0.00793966 Riboflavin + 0.0134501 dGTP + 0.00793966 Mg + 0.00793966 Spermidine + 0.270429 L-Isoleucine + 0.00793966 5-Methyltetrahydrofolate + 0.0134501 dCTP + 0.0134232 TTP + 0.00793966 Siroheme + 0.00180606 Bactoprenyl diphosphate + 0.00793966 Fe2+ + 0.00793966 fe3 + 0.00180606 tcam + 0.00793966 ACP + 0.00793966 2-Demethylmenaquinone 8 + 0.00793966 Menaquinone 8 + 0.00858713 phosphatidylethanolamine dioctadecanoyl + 0.00858713 Phosphatidylglycerol dioctadecanoyl + 0.00793966 Ubiquinone-8 + 0.00180606 Peptidoglycan polymer (n subunits) + 0.00180606 glycerol teichoic acid (n=45), linked, unsubstituted + 0.00180606 glycerol teichoic acid (n=45), linked, D-ala substituted + 0.00180606 glycerol teichoic acid (n=45), linked, glucose substituted + 0.00858713 Diisoheptadecanoylphosphatidylethanolamine + 0.00858713 Dianteisoheptadecanoylphosphatidylethanolamine + 0.00858713 Diisoheptadecanoylphosphatidylglycerol + 0.00858713 Dianteisoheptadecanoylphosphatidylglycerol + 0.00180606 Stearoyllipoteichoic acid (n=24), linked, unsubstituted + 0.00180606 Isoheptadecanoyllipoteichoic acid (n=24), linked, unsubstituted + 0.00180606 Anteisoheptadecanoyllipoteichoic acid (n=24), linked, unsubstituted + 0.00180606 Stearoyllipoteichoic acid (n=24), linked, glucose substituted + 0.00180606 Isoheptadecanoyllipoteichoic acid (n=24), linked, glucose substituted + 0.00180606 Anteisoheptadecanoyllipoteichoic acid (n=24), linked, glucose substituted + 0.00180606 Stearoyllipoteichoic acid (n=24), linked, N-acetyl-D-glucosamine + 0.00180606 Isoheptadecanoyllipoteichoic acid (n=24), linked, N-acetyl-D-glucosamine + 0.00180606 Anteisoheptadecanoyllipoteichoic acid (n=24), linked, N-acetyl-D-glucosamine + 0.00180606 Stearoyllipoteichoic acid (n=24), linked, D-alanine substituted + 0.00180606 Isoheptadecanoyllipoteichoic acid (n=24), linked, D-alanine substituted + 0.00180606 Anteisoheptadecanoyllipoteichoic acid (n=24), linked, D-alanine substituted + 0.00858713 Stearoylcardiolipin (B. subtilis) + 0.00858713 Isoheptadecanoylcardiolipin (B. subtilis) + 0.00858713 Anteisoheptadecanoylcardiolipin (B. subtilis) + Protein biosynthesis + DNA replication + RNA transcription => 45.354 H2O + 41.257 ADP + 41.2491 Phosphate + 0.184893 PPi + 0.00793966 Dimethylbenzimidazole + 0.00793966 Cobinamide + Biomass + 0.00793966 apo-ACP + 0.00722423 Peptidoglycan polymer (n-1 subunits)